Phenylalanine metabolism in Staphylococcus aureus subsp. aureus USA300
Subsystem of Staphylococcus aureus subsp. aureus USA300_TCH1516_GCF_000017085.1.seed (wupeng1998/PEAR), a genome-scale metabolic model of Staphylococcus aureus subsp. aureus USA300. It holds 3 reactions and 8 genes.
The model file names no subsystems; reactions are grouped by the subsystem or pathway that their identifiers have in BiGG, VMH, KEGG or MetaCyc, so a group may be only a fragment of its pathway.

1. 2-phenylacetamide amidohydrolase, EC 3.5.1.4
   H2O + H+ + 2-Phenylacetamide ⇌ NH3 + PACT  (cytosol)
   Genes: WP_000867960.1

2. acetaldehyde:NAD+ oxidoreductase (CoA-acetylating), EC 1.2.1.10
   NAD + CoA + Acetaldehyde ⇌ NADH + Acetyl-CoA + H+  (cytosol)
   Genes: WP_001200748.1 or WP_000955777.1 or WP_000857159.1 or WP_000955777.1

3. L-Phenylalanine:2-oxoglutarate aminotransferase, EC 2.6.1.1, 2.6.1.5, 2.6.1.57
   2-Oxoglutarate + L-Phenylalanine ⇌ L-Glutamate + Phenylpyruvate  (cytosol)
   Genes: WP_001151814.1 or WP_001068542.1 or (WP_000663030.1 and WP_000639183.1)